Ostreococcus_'lucimarinus'_SEED_model (dengxiao01/model_contorl): Flavonoid biosynthesis
Organism: Ostreococcus sp. 'lucimarinus'
4 reactions.
The model file names no subsystems; reactions are grouped by the subsystem or pathway that their identifiers have in BiGG, VMH, KEGG or MetaCyc, so a group may be only a fragment of its pathway.

reaction | equation | compartment | EC | gene rule | PMID
rxn01179_c0: Malonyl-CoA:4-Coumaroyl-CoA malonyltransferase(cyclizing) | 3 H+ + 3 Malonyl-CoA + 4-Coumaroyl-CoA -> 4 CoA + 3 CO2 + Isosalipurpol | cytosol_0 | 2.3.1.74 | unknown gene | -
rxn01179_n0: Malonyl-CoA:4-Coumaroyl-CoA malonyltransferase(cyclizing) | 3 H+ + 3 Malonyl-CoA + 4-Coumaroyl-CoA -> 4 CoA + 3 CO2 + Isosalipurpol | nucleus_0 | 2.3.1.74 | unknown gene | -
rxn01179_r0: Malonyl-CoA:4-Coumaroyl-CoA malonyltransferase(cyclizing) | 3 H+ + 3 Malonyl-CoA + 4-Coumaroyl-CoA -> 4 CoA + 3 CO2 + Isosalipurpol | endoplasmic_Reticulum_0 | 2.3.1.74 | unknown gene | -
rxn01765_r0: flavonoid,NADPH:oxygen oxidoreductase (3'-hydroxylating) | NADPH + O2 + H+ + Naringenin -> H2O + NADP + Eriodictyol | endoplasmic_Reticulum_0 | 1.14.13.21, 1.14.13.88 | unknown gene | -